Lactobacillus rhamnosus strain Lrh14 (Tjmoutinho/Lactobacillus): Cysteine and methionine metabolism
Organism: Lacticaseibacillus rhamnosus
9 reactions and 12 genes.
The model file names no subsystems; reactions are grouped by the subsystem or pathway that their identifiers have in BiGG, VMH, KEGG or MetaCyc, so a group may be only a fragment of its pathway.

1. Methylthioadenosine methylthioribohydrolase, EC 3.2.2.16, 3.2.2.9
   H2O + 5-Methylthioadenosine ⇌ Adenine + 5-Methylthio-D-ribose  (cytosol)
   Genes: 47715_._167_._peg_._2873 and 47715_._167_._peg_._2873

2. S-Adenosyl-L-homocysteine homocysteinylribohydrolase, EC 3.2.2.9
   H2O + S-Adenosyl-homocysteine ⇌ Adenine + S-Ribosylhomocysteine  (cytosol)
   Genes: 47715_._167_._peg_._2873 and 47715_._167_._peg_._2873

3. 5-Methyltetrahydropteroyltri-L-glutamate:L-homocysteine S-methyltransferase, EC 2.1.1.14
   Homocysteine + 5-Methyltetrahydropteroyltri-L-glutamate ⇌ L-Methionine + Tetrahydropteroyltri-L-glutamate  (cytosol)
   Genes: 47715_._167_._peg_._1301

4. ATP:L-methionine S-adenosyltransferase, EC 2.5.1.6
   H2O + ATP + L-Methionine → Phosphate + PPi + S-Adenosyl-L-methionine + H+  (cytosol)
   Genes: 47715_._167_._peg_._1086

5. 2-keto-4-methylthiobutyrate transamination, EC 2.6.1.5, 2.6.1.57
   L-Glutamate + 4-methylthio 2-oxobutyrate ⇌ 2-Oxoglutarate + L-Methionine  (cytosol)
   Genes: 47715_._167_._peg_._1439

6. 3-Mercaptolactate:NAD+ oxidoreductase, EC 1.1.1.27
   NAD + 3-Mercaptolactate ⇌ NADH + H+ + Mercaptopyruvate  (cytosol)
   Genes: 47715_._167_._peg_._1000 or 47715_._167_._peg_._1070 or 47715_._167_._peg_._1312 or 47715_._167_._peg_._945

7. Succinyl-CoA:L-homoserine O-succinyltransferase, EC 2.3.1.46
   Succinyl-CoA + L-Homoserine → CoA + O-Succinyl-L-homoserine  (cytosol)
   Genes: 47715_._167_._peg_._1895

8. O3-acetyl-L-serine:hydrogen-sulfide 2-amino-2-carboxyethyltransferase, EC 2.5.1.47, 2.5.1.65
   H2S + O-Acetyl-L-serine → Acetate + L-Cysteine  (cytosol)
   Genes: 47715_._167_._peg_._1896

9. L-Cysteine hydrogen-sulfide-lyase (deaminating; pyruvate-forming), EC 4.1.99.1, 4.4.1.1, 4.4.1.28
   H2O + L-Cysteine → NH3 + Pyruvate + H+ + H2S  (cytosol)
   Genes: 47715_._167_._peg_._1899 or 47715_._167_._peg_._1100